Glycine, serine and threonine metabolism in an organism that the file does not name
Subsystem of OptFlux repository model iLB1027_lipid, a genome-scale metabolic model of an organism that the file does not name. It holds 2 reactions and 3 genes.
The model file names no subsystems; reactions are grouped by the subsystem or pathway that their identifiers have in BiGG, VMH, KEGG or MetaCyc, so a group may be only a fragment of its pathway.

reaction | equation | compartment | EC | gene rule | PMID
Betaine-homocysteine S-methyltransferase | L-Homocysteine + Betaine => L-Methionine + Dimethylglycine | cytoplasm | 2.1.1.5 | G_308752 or G_300977 | -
Dimethylglycine dehydrogenase | Dimethylglycine + H2O + FAD, oxidized <=> Formaldehyde + Sarcosine + FADH2, reduced | mitochondrion | - | G_308331 | -